Pathway: Carbon metabolism - Poseidonibacter parvus
KEGG pathway alp01200
Organism: Poseidonibacter parvus (Prokaryotes > Bacteria > Campylobacterota > Poseidonibacter)
Projected from a reference pathway through KEGG orthologs, so not all of it need apply to this organism.
Class: Pathway map

Glycolysis, core module involving three-carbon compounds (module M00002, complete in this genome):
1. Glycerone phosphate <=> D-Glyceraldehyde 3-phosphate. D-Glyceraldehyde 3-phosphate <=> Glycerone phosphate (R01015, EC 5.3.1.1). Catalysed by triosephosphate isomerase (TIM): LPB137_01635.
2. D-Glyceraldehyde 3-phosphate <=> 3-Phospho-D-glyceroyl phosphate. D-Glyceraldehyde 3-phosphate + Orthophosphate + NAD+ <=> 3-Phospho-D-glyceroyl phosphate + NADH + H+ (R01061, EC 1.2.1.12). Catalysed by glyceraldehyde 3-phosphate dehydrogenase (phosphorylating): LPB137_00725, LPB137_01625.
3. 3-Phospho-D-glyceroyl phosphate <=> 3-Phospho-D-glycerate. ATP + 3-Phospho-D-glycerate <=> ADP + 3-Phospho-D-glyceroyl phosphate (R01512, EC 2.7.2.3). Catalysed by phosphoglycerate kinase: LPB137_01630.
4. 3-Phospho-D-glycerate <=> 2-Phospho-D-glycerate. 2-Phospho-D-glycerate <=> 3-Phospho-D-glycerate (R01518, EC 5.4.2.12). Catalysed by 2,3-bisphosphoglycerate-independent phosphoglycerate mutase: LPB137_11685.
5. 2-Phospho-D-glycerate <=> Phosphoenolpyruvate. 2-Phospho-D-glycerate <=> Phosphoenolpyruvate + H2O (R00658, EC 4.2.1.11). Catalysed by enolase 1/2/3: LPB137_13295.
6. Phosphoenolpyruvate => Pyruvate. ATP + Pyruvate <=> ADP + Phosphoenolpyruvate (R00200, EC 2.7.1.40). Catalysed by pyruvate kinase: LPB137_07255, LPB137_12360.

Pentose phosphate pathway, non-oxidative phase, fructose-6P => ribose-5P (module M00007, complete in this genome):
1. D-Fructose 6-phosphate + D-Glyceraldehyde 3-phosphate <=> D-Erythrose 4-phosphate + D-Xylulose 5-phosphate (R01067, EC 2.2.1.1). Catalysed by transketolase: LPB137_12990.
2. D-Erythrose 4-phosphate + D-Fructose 6-phosphate <=> Sedoheptulose 7-phosphate + D-Glyceraldehyde 3-phosphate. Sedoheptulose 7-phosphate + D-Glyceraldehyde 3-phosphate <=> D-Erythrose 4-phosphate + D-Fructose 6-phosphate (R08575, EC 2.2.1.2). Catalysed by transaldolase: LPB137_12560.
3. Sedoheptulose 7-phosphate + D-Glyceraldehyde 3-phosphate <=> D-Ribose 5-phosphate + D-Xylulose 5-phosphate (R01641, EC 2.2.1.1). Catalysed by transketolase: LPB137_12990.
4. D-Xylulose 5-phosphate <=> D-Ribulose 5-phosphate. D-Ribulose 5-phosphate <=> D-Xylulose 5-phosphate (R01529, EC 5.1.3.1). Catalysed by ribulose-phosphate 3-epimerase: LPB137_09580.
5. D-Ribulose 5-phosphate <=> D-Ribose 5-phosphate. D-Ribose 5-phosphate <=> D-Ribulose 5-phosphate (R01056, EC 5.3.1.6). Catalysed by ribose 5-phosphate isomerase B: LPB137_04195.

Entner-Doudoroff pathway, glucose-6P => glyceraldehyde-3P + pyruvate (module M00008, complete in this genome):
1. beta-D-Glucose 6-phosphate => D-Glucono-1,5-lactone 6-phosphate. beta-D-Glucose 6-phosphate + NADP+ <=> D-Glucono-1,5-lactone 6-phosphate + NADPH + H+ (R02736, EC 1.1.1.363, 1.1.1.49). Catalysed by glucose-6-phosphate 1-dehydrogenase: LPB137_07225.
2. D-Glucono-1,5-lactone 6-phosphate => 6-Phospho-D-gluconate. D-Glucono-1,5-lactone 6-phosphate + H2O <=> 6-Phospho-D-gluconate (R02035, EC 3.1.1.31). Catalysed by 6-phosphogluconolactonase: LPB137_07230.
3. 6-Phospho-D-gluconate => 2-Dehydro-3-deoxy-6-phospho-D-gluconate. 6-Phospho-D-gluconate <=> 2-Dehydro-3-deoxy-6-phospho-D-gluconate + H2O (R02036, EC 4.2.1.12). Catalysed by phosphogluconate dehydratase: LPB137_07235.
4. 2-Dehydro-3-deoxy-6-phospho-D-gluconate <=> D-Glyceraldehyde 3-phosphate + Pyruvate (R05605, EC 4.1.2.14). Catalysed by 2-dehydro-3-deoxyphosphogluconate aldolase / (4S)-4-hydroxy-2-oxoglutarate aldolase: LPB137_07240.

Citrate cycle, first carbon oxidation, oxaloacetate => 2-oxoglutarate (module M00010, complete in this genome):
1. Oxaloacetate + Acetyl-CoA <=> Citrate. Citrate + CoA <=> Acetyl-CoA + H2O + Oxaloacetate (R00351, EC 2.3.3.1, 2.3.3.5). Catalysed by citrate synthase: LPB137_11970; 2-methylcitrate synthase: LPB137_12215.
2. Citrate => Isocitrate. Citrate <=> cis-Aconitate + H2O (R01325, EC 4.2.1.3). Catalysed by aconitate hydratase: LPB137_08925; aconitate hydratase 2 / 2-methylisocitrate dehydratase: LPB137_06210. Then: Isocitrate <=> cis-Aconitate + H2O (R01900, EC 4.2.1.3). Catalysed by aconitate hydratase: LPB137_08925; aconitate hydratase 2 / 2-methylisocitrate dehydratase: LPB137_06210. Alternatively: Citrate <=> Isocitrate (R01324, EC 4.2.1.3). Catalysed by aconitate hydratase: LPB137_08925; aconitate hydratase 2 / 2-methylisocitrate dehydratase: LPB137_06210.
3. Isocitrate => 2-Oxoglutarate. Isocitrate + NADP+ <=> Oxalosuccinate + NADPH + H+ (R01899, EC 1.1.1.42). Catalysed by isocitrate dehydrogenase: LPB137_08645. Then: Oxalosuccinate <=> 2-Oxoglutarate + CO2 (R00268, EC 1.1.1.42). Catalysed by isocitrate dehydrogenase: LPB137_08645. Alternatively: Isocitrate + NADP+ <=> 2-Oxoglutarate + CO2 + NADPH + H+ (R00267, EC 1.1.1.42). Catalysed by isocitrate dehydrogenase: LPB137_08645.

Pyruvate oxidation, pyruvate => acetyl-CoA (module M00307, complete in this genome):
1. Pyruvate + Thiamin diphosphate => 2-(alpha-Hydroxyethyl)thiamine diphosphate. Pyruvate + Thiamin diphosphate <=> 2-(alpha-Hydroxyethyl)thiamine diphosphate + CO2 (R00014, EC 1.2.4.1). Catalysed by pyruvate dehydrogenase E1 component: LPB137_03935.
2. 2-(alpha-Hydroxyethyl)thiamine diphosphate + Enzyme N6-(lipoyl)lysine <=> [Dihydrolipoyllysine-residue acetyltransferase] S-acetyldihydrolipoyllysine + Thiamin diphosphate (R03270, EC 1.2.4.1). Catalysed by pyruvate dehydrogenase E1 component: LPB137_03935.
3. [Dihydrolipoyllysine-residue acetyltransferase] S-acetyldihydrolipoyllysine => Acetyl-CoA + Enzyme N6-(dihydrolipoyl)lysine. Acetyl-CoA + Enzyme N6-(dihydrolipoyl)lysine <=> CoA + [Dihydrolipoyllysine-residue acetyltransferase] S-acetyldihydrolipoyllysine (R02569, EC 2.3.1.12). Catalysed by pyruvate dehydrogenase E2 component (dihydrolipoyllysine-residue acetyltransferase): LPB137_03940.
- Alternative to steps 1-3: Pyruvate => Acetyl-CoA. Pyruvate + CoA + NAD+ <=> Acetyl-CoA + CO2 + NADH + H+ (R00209, EC 1.2.1.104). Catalysed by pyruvate dehydrogenase E1 component: LPB137_03935; dihydrolipoyl dehydrogenase: LPB137_03945; pyruvate dehydrogenase E2 component (dihydrolipoyllysine-residue acetyltransferase): LPB137_03940. Alternatively: 2 Reduced ferredoxin + Acetyl-CoA + CO2 + 2 H+ <=> 2 Oxidized ferredoxin + Pyruvate + CoA (R01196, EC 1.2.7.1, 1.2.7.11). Catalysed by pyruvate ferredoxin oxidoreductase alpha subunit: LPB137_01015; pyruvate ferredoxin oxidoreductase beta subunit: LPB137_01010; pyruvate ferredoxin oxidoreductase delta subunit: porD (LPB137_01020); 2-oxoglutarate/2-oxoacid ferredoxin oxidoreductase subunit alpha: LPB137_09550; 2-oxoglutarate/2-oxoacid ferredoxin oxidoreductase subunit beta: LPB137_09555. Alternatively: Pyruvate + CoA + Oxidized flavodoxin <=> Acetyl-CoA + CO2 + Reduced flavodoxin (R10866, EC 1.2.8.1). Catalysed by pyruvate synthase (flavodoxin) subunit C: porC (LPB137_01025); pyruvate synthase (flavodoxin) subunit D: porD.
4. Enzyme N6-(dihydrolipoyl)lysine => Enzyme N6-(lipoyl)lysine. Enzyme N6-(dihydrolipoyl)lysine + NAD+ <=> Enzyme N6-(lipoyl)lysine + NADH + H+ (R07618, EC 1.8.1.4). Catalysed by dihydrolipoyl dehydrogenase: LPB137_03945.

Cysteine biosynthesis, serine => cysteine (module M00021, complete in this genome):
1. L-Serine => O-Acetyl-L-serine. L-Serine + Acetyl-CoA <=> O-Acetyl-L-serine + CoA (R00586, EC 2.3.1.30). Catalysed by serine O-acetyltransferase: LPB137_08915.
2. O-Acetyl-L-serine + Hydrogen sulfide => L-Cysteine. O-Acetyl-L-serine + Hydrogen sulfide <=> L-Cysteine + Acetate (R00897, EC 2.5.1.47). Catalysed by cysteine synthase: LPB137_13930.

Phosphate acetyltransferase-acetate kinase pathway, acetyl-CoA => acetate (module M00579, complete in this genome):
1. Acetyl-CoA <=> Acetyl phosphate. Acetyl-CoA + Orthophosphate <=> CoA + Acetyl phosphate (R00230, EC 2.3.1.8). Catalysed by phosphate acetyltransferase: LPB137_03280.
2. Acetyl phosphate <=> Acetate. ATP + Acetate <=> ADP + Acetyl phosphate (R00315, EC 2.7.2.1). Catalysed by acetate kinase: LPB137_03275.

Reductive pentose phosphate cycle (Calvin cycle) (module M00165, partly present):
1. CO2 + D-Ribulose 1,5-bisphosphate => 3-Phospho-D-glycerate. Reaction R00024. No gene is listed for this step.
2. 3-Phospho-D-glycerate <=> 3-Phospho-D-glyceroyl phosphate. Reaction R01512 (LPB137_01630), as in step 3 of module M00002.
3. 3-Phospho-D-glyceroyl phosphate <=> D-Glyceraldehyde 3-phosphate. Reaction R01061 (LPB137_00725, LPB137_01625), as in step 2 of module M00002.
4. D-Glyceraldehyde 3-phosphate <=> Glycerone phosphate. Reaction R01015 (LPB137_01635), as in step 1 of module M00002.
5. D-Glyceraldehyde 3-phosphate + Glycerone phosphate <=> D-Fructose 1,6-bisphosphate. D-Fructose 1,6-bisphosphate <=> Glycerone phosphate + D-Glyceraldehyde 3-phosphate (R01068, EC 4.1.2.13). Catalysed by fructose-bisphosphate aldolase, class II: LPB137_02635.
6. D-Fructose 1,6-bisphosphate => D-Fructose 6-phosphate. D-Fructose 1,6-bisphosphate + H2O <=> D-Fructose 6-phosphate + Orthophosphate (R00762, EC 3.1.3.11). Catalysed by fructose-1,6-bisphosphatase I: LPB137_07345.
7. D-Fructose 6-phosphate + D-Glyceraldehyde 3-phosphate <=> D-Erythrose 4-phosphate + D-Xylulose 5-phosphate. Reaction R01067 (LPB137_12990), as in step 1 of module M00007.
8. D-Erythrose 4-phosphate + Glycerone phosphate => Sedoheptulose 1,7-bisphosphate. Sedoheptulose 1,7-bisphosphate <=> Glycerone phosphate + D-Erythrose 4-phosphate (R01829, EC 4.1.2.13). Catalysed by fructose-bisphosphate aldolase, class II: LPB137_02635.
9. From the product of step 7: D-Erythrose 4-phosphate + D-Fructose 6-phosphate <=> Sedoheptulose 7-phosphate + D-Glyceraldehyde 3-phosphate. Reaction R08575 (LPB137_12560), as in step 2 of module M00007.
10. From the product of step 8: Sedoheptulose 1,7-bisphosphate => Sedoheptulose 7-phosphate. Reaction R01845. No gene is listed for this step.
11. Sedoheptulose 7-phosphate + D-Glyceraldehyde 3-phosphate <=> D-Ribose 5-phosphate + D-Xylulose 5-phosphate. Reaction R01641 (LPB137_12990), as in step 3 of module M00007.
12. D-Ribose 5-phosphate <=> D-Ribulose 5-phosphate. Reaction R01056 (LPB137_04195), as in step 5 of module M00007.
13. From the product of step 11: D-Xylulose 5-phosphate <=> D-Ribulose 5-phosphate. Reaction R01529 (LPB137_09580), as in step 4 of module M00007.
14. D-Ribulose 5-phosphate => D-Ribulose 1,5-bisphosphate. Reaction R01523. No gene is listed for this step.

Pentose phosphate pathway (Pentose phosphate cycle) (module M00004, partly present):
1. beta-D-Glucose 6-phosphate => D-Glucono-1,5-lactone 6-phosphate. Reaction R02736 (LPB137_07225), as in step 1 of module M00008. Alternatively: beta-D-Glucose 6-phosphate + NAD+ <=> D-Glucono-1,5-lactone 6-phosphate + NADH + H+ (R10907, EC 1.1.1.363). Catalysed by glucose-6-phosphate 1-dehydrogenase: LPB137_07225.
2. D-Glucono-1,5-lactone 6-phosphate => 6-Phospho-D-gluconate. Reaction R02035 (LPB137_07230), as in step 2 of module M00008.
3. 6-Phospho-D-gluconate => D-Ribulose 5-phosphate. Reaction R01528 or R10221. No gene is listed for this step.
4. D-Ribulose 5-phosphate <=> D-Xylulose 5-phosphate. Reaction R01529 (LPB137_09580), as in step 4 of module M00007.
5. From the product of step 3: D-Ribulose 5-phosphate <=> D-Ribose 5-phosphate. Reaction R01056 (LPB137_04195), as in step 5 of module M00007.
6. D-Ribose 5-phosphate + D-Xylulose 5-phosphate <=> Sedoheptulose 7-phosphate + D-Glyceraldehyde 3-phosphate. Reaction R01641 (LPB137_12990), as in step 3 of module M00007.
7. Sedoheptulose 7-phosphate + D-Glyceraldehyde 3-phosphate <=> D-Erythrose 4-phosphate + D-Fructose 6-phosphate. Reaction R08575 (LPB137_12560), as in step 2 of module M00007.
8. D-Erythrose 4-phosphate + D-Xylulose 5-phosphate <=> D-Fructose 6-phosphate + D-Glyceraldehyde 3-phosphate. Reaction R01067 (LPB137_12990), as in step 1 of module M00007.
9. D-Fructose 6-phosphate <=> alpha-D-Glucose 6-phosphate. alpha-D-Glucose 6-phosphate <=> D-Fructose 6-phosphate (R13199, EC 5.3.1.9). Catalysed by glucose-6-phosphate isomerase: LPB137_07245, LPB137_10350.
10. alpha-D-Glucose 6-phosphate <=> beta-D-Glucose 6-phosphate (R02739, EC 5.3.1.9). Catalysed by glucose-6-phosphate isomerase: LPB137_07245, LPB137_10350.

Citrate cycle (TCA cycle, Krebs cycle) (module M00009, partly present):
1. Acetyl-CoA + Oxaloacetate <=> Citrate. Reaction R00351 (LPB137_11970, LPB137_12215), as in step 1 of module M00010.
2. Citrate => Isocitrate. Reaction R01325 (LPB137_08925, LPB137_06210), as in step 2 of module M00010. Then: Reaction R01900 (LPB137_08925, LPB137_06210), as in step 2 of module M00010. Alternatively: Reaction R01324 (LPB137_08925, LPB137_06210), as in step 2 of module M00010.
3. Isocitrate => 2-Oxoglutarate. Reaction R01899 (LPB137_08645), as in step 3 of module M00010. Then: Reaction R00268 (LPB137_08645), as in step 3 of module M00010. Alternatively: Reaction R00267 (LPB137_08645), as in step 3 of module M00010.
4. 2-Oxoglutarate + Enzyme N6-(lipoyl)lysine => [Dihydrolipoyllysine-residue succinyltransferase] S-succinyldihydrolipoyllysine. Reaction R00621 then R03316 or R01700. No gene is listed for this step.
5. [Dihydrolipoyllysine-residue succinyltransferase] S-succinyldihydrolipoyllysine => Succinyl-CoA + Enzyme N6-(dihydrolipoyl)lysine. Reaction R02570. No gene is listed for this step.
6. Enzyme N6-(dihydrolipoyl)lysine => Enzyme N6-(lipoyl)lysine. Reaction R07618 (LPB137_03945), as in step 4 of module M00307.
- Alternative to steps 4-5: 2-Oxoglutarate <=> Succinyl-CoA. 2 Reduced ferredoxin + Succinyl-CoA + CO2 + 2 H+ <=> 2 Oxidized ferredoxin + 2-Oxoglutarate + CoA (R01197, EC 1.2.7.11, 1.2.7.3). Catalysed by 2-oxoglutarate/2-oxoacid ferredoxin oxidoreductase subunit alpha: LPB137_09550; 2-oxoglutarate/2-oxoacid ferredoxin oxidoreductase subunit beta: LPB137_09555; 2-oxoglutarate ferredoxin oxidoreductase subunit delta: oorD (LPB137_09545); 2-oxoglutarate ferredoxin oxidoreductase subunit gamma: oorC (LPB137_09560).
7. Succinyl-CoA <=> Succinate. Reaction R00405 or R00432 or R00727 or R10343. No gene is listed for this step.
8. Succinate <=> Fumarate. Quinone + Succinate <=> Hydroquinone + Fumarate (R02164, EC 1.3.5.1). Catalysed by succinate dehydrogenase flavoprotein subunit: LPB137_00325.
9. Fumarate <=> (S)-Malate. (S)-Malate <=> Fumarate + H2O (R01082, EC 4.2.1.2). Catalysed by fumarate hydratase, class I: LPB137_11175.
10. (S)-Malate => Oxaloacetate. (S)-Malate + NAD+ <=> Oxaloacetate + NADH + H+ (R00342, EC 1.1.1.37). Catalysed by malate dehydrogenase: LPB137_03920. Alternatively: (S)-Malate + Quinone <=> Oxaloacetate + Hydroquinone (R00361, EC 1.1.5.4). Catalysed by malate dehydrogenase (quinone): LPB137_03435.

Methylcitrate cycle (module M00982, partly present):
1. Oxaloacetate + Propanoyl-CoA <=> 2-Methylcitrate. 2-Methylcitrate + CoA <=> Propanoyl-CoA + Oxaloacetate + H2O (R00931, EC 2.3.3.5). Catalysed by 2-methylcitrate synthase: LPB137_12215.
2. 2-Methylcitrate => 2-Methyl-trans-aconitate. 2-Methylcitrate <=> 2-Methyl-trans-aconitate + H2O (R11263, EC 4.2.1.117). Catalysed by 2-methylcitrate dehydratase (2-methyl-trans-aconitate forming): LPB137_12220.
3. 2-Methyl-trans-aconitate <=> (Z)-But-2-ene-1,2,3-tricarboxylate (R11264, EC 5.3.3.-). Catalysed by 2-methylaconitate isomerase: LPB137_12225.
4. (Z)-But-2-ene-1,2,3-tricarboxylate <=> (2S,3R)-3-Hydroxybutane-1,2,3-tricarboxylate. (2S,3R)-3-Hydroxybutane-1,2,3-tricarboxylate <=> (Z)-But-2-ene-1,2,3-tricarboxylate + H2O (R04425, EC 4.2.1.99). Catalysed by aconitate hydratase 2 / 2-methylisocitrate dehydratase: LPB137_06210.
5. (2S,3R)-3-Hydroxybutane-1,2,3-tricarboxylate <=> Succinate. (2S,3R)-3-Hydroxybutane-1,2,3-tricarboxylate <=> Pyruvate + Succinate (R00409, EC 4.1.3.30). Catalysed by methylisocitrate lyase: LPB137_12210.
6. Succinate <=> Fumarate. Reaction R02164 (LPB137_00325), as in step 8 of module M00009.
7. Fumarate <=> (S)-Malate. Reaction R01082 (LPB137_11175), as in step 9 of module M00009.
8. (S)-Malate => Oxaloacetate. Reaction R00342 (LPB137_03920), as in step 10 of module M00009. Alternatively: Reaction R00361 (LPB137_03435), as in step 10 of module M00009.

Serine biosynthesis, glycerate-3P => serine (module M00020, partly present):
1. 3-Phospho-D-glycerate => 3-Phosphonooxypyruvate. 3-Phospho-D-glycerate + NAD+ <=> 3-Phosphonooxypyruvate + NADH + H+ (R01513, EC 1.1.1.95). Catalysed by D-3-phosphoglycerate dehydrogenase / 2-oxoglutarate reductase: LPB137_01940.
2. 3-Phosphonooxypyruvate => O-Phospho-L-serine. Reaction R04173. No gene is listed for this step.
3. O-Phospho-L-serine => L-Serine. O-Phospho-L-serine + H2O <=> L-Serine + Orthophosphate (R00582, EC 3.1.3.3). Catalysed by phosphoserine phosphatase: LPB137_12565.

Further reactions:
- Acetyl-CoA => Malonyl-CoA. ATP + Acetyl-CoA + HCO3- <=> ADP + Orthophosphate + Malonyl-CoA (R00742, EC 6.4.1.2). Catalysed by acetyl-CoA carboxylase, biotin carboxylase subunit: LPB137_00280; acetyl-CoA carboxylase carboxyl transferase subunit alpha: LPB137_01975; acetyl-CoA carboxylase carboxyl transferase subunit beta: LPB137_03110; acetyl-CoA carboxylase biotin carboxyl carrier protein: LPB137_00275.
- L-erythro-3-Methylmalyl-CoA <=> 2-Methylfumaryl-CoA. L-erythro-3-Methylmalyl-CoA <=> 2-Methylfumaryl-CoA + H2O (R05076, EC 4.2.1.148). Catalysed by 2-methylfumaryl-CoA hydratase: LPB137_11165.
- Pyruvate => Oxaloacetate. ATP + Pyruvate + HCO3- <=> ADP + Orthophosphate + Oxaloacetate (R00344, EC 6.4.1.1). Catalysed by pyruvate carboxylase subunit B: LPB137_07315.
- Hydrogen peroxide => Oxygen. 2 Hydrogen peroxide <=> Oxygen + 2 H2O (R00009, EC 1.11.1.6). Catalysed by catalase: LPB137_08935.
- Glycine => L-Serine. 5,10-Methylenetetrahydrofolate + Glycine + H2O <=> Tetrahydrofolate + L-Serine (R00945, EC 2.1.2.1). Catalysed by glycine hydroxymethyltransferase: glyA (LPB137_00160), glyA (LPB137_04280).
- Glycine => Ammonia. Glycine + Tetrahydrofolate + NAD+ <=> 5,10-Methylenetetrahydrofolate + Ammonia + CO2 + NADH + H+ (R01221, EC 1.4.1.27). Catalysed by dihydrolipoyl dehydrogenase: LPB137_03945.
- D-Glycerate => 2-Phospho-D-glycerate. D-Glycerate + ATP <=> 2-Phospho-D-glycerate + ADP (R08572, EC 2.7.1.165). Catalysed by glycerate 2-kinase: LPB137_09720.
- Acetate => Acetyl-CoA. ATP + Acetate + CoA <=> AMP + Diphosphate + Acetyl-CoA (R00235, EC 6.2.1.1). Catalysed by acetyl-CoA synthetase: LPB137_11160.
- Oxaloacetate => Phosphoenolpyruvate. ATP + Oxaloacetate <=> ADP + Phosphoenolpyruvate + CO2 (R00341, EC 4.1.1.49). Catalysed by phosphoenolpyruvate carboxykinase (ATP): LPB137_07305.
- (S)-Malate <=> Pyruvate + CO2. (S)-Malate + NADP+ <=> Pyruvate + CO2 + NADPH + H+ (R00216, EC 1.1.1.40). Catalysed by malate dehydrogenase (oxaloacetate-decarboxylating)(NADP+): LPB137_08085.
- Dihydrolipoylprotein => Lipoylprotein. Dihydrolipoylprotein + NAD+ <=> Lipoylprotein + NADH + H+ (R03815, EC 1.8.1.4). Catalysed by dihydrolipoyl dehydrogenase: LPB137_03945.
- D-Ribose 5-phosphate <=> 5-Phospho-alpha-D-ribose 1-diphosphate. ATP + D-Ribose 5-phosphate <=> AMP + 5-Phospho-alpha-D-ribose 1-diphosphate (R01049, EC 2.7.6.1). Catalysed by ribose-phosphate pyrophosphokinase: LPB137_03230.
- L-Glutamate => L-threo-3-Methylaspartate. L-threo-3-Methylaspartate <=> L-Glutamate (R00262, EC 5.4.99.1). Catalysed by methylaspartate mutase sigma subunit: LPB137_08455; methylaspartate mutase epsilon subunit: LPB137_08460.
- D-Glyceraldehyde 3-phosphate => 3-Phospho-D-glycerate. D-Glyceraldehyde 3-phosphate + NADP+ + H2O <=> 3-Phospho-D-glycerate + NADPH + H+ (R01058, EC 1.2.1.9). Catalysed by glyceraldehyde-3-phosphate dehydrogenase (NADP+): LPB137_07250.
- 2-Oxoglutarate => Succinyl-CoA. 2-Oxoglutarate + CoA + NAD+ <=> Succinyl-CoA + CO2 + NADH + H+ (R08549, EC 1.2.1.105). Catalysed by dihydrolipoyl dehydrogenase: LPB137_03945.
- alpha-D-Glucose 6-phosphate <=> beta-D-Fructose 6-phosphate (R02740, EC 5.3.1.9). Catalysed by glucose-6-phosphate isomerase: LPB137_07245, LPB137_10350.
- L-Serine => Ammonia + Pyruvate. L-Serine <=> Pyruvate + Ammonia (R00220, EC 4.3.1.19). Catalysed by threonine dehydratase: LPB137_02060.
- Formate => CO2. Formate + NAD+ <=> H+ + CO2 + NADH (R00519, EC 1.17.1.9). Catalysed by formate dehydrogenase major subunit: LPB137_05615; formate dehydrogenase iron-sulfur subunit: LPB137_05620; formate dehydrogenase subunit gamma: LPB137_05625, LPB137_06950.

Modules complete in this genome:
- Cysteine biosynthesis, serine => cysteine (M00021)
- Citrate cycle, first carbon oxidation, oxaloacetate => 2-oxoglutarate (M00010)
- Glycolysis, core module involving three-carbon compounds (M00002)
- PRPP biosynthesis, ribose-5P => PRPP (M00005)
- Pentose phosphate pathway, non-oxidative phase, fructose-6P => ribose-5P (M00007)
- Entner-Doudoroff pathway, glucose-6P => glyceraldehyde-3P + pyruvate (M00008)
- Phosphate acetyltransferase-acetate kinase pathway, acetyl-CoA => acetate (M00579)
- Pyruvate oxidation, pyruvate => acetyl-CoA (M00307)
